molybdenum cofactor biosynthesis in an organism or community that the file does not name
Subsystem of 1A01_fsa_assembly_RAST_fbamodel_SEED_model (ashi198/FBA_analysis), a genome-scale metabolic model of an organism or community that the file does not name. It holds 6 reactions and 7 genes.
The model file names no subsystems; reactions are grouped by the subsystem or pathway that their identifiers have in BiGG, VMH, KEGG or MetaCyc, so a group may be only a fragment of its pathway.

- PPi + Carboxyadenylated-MPT-synthases → ATP + MPT Synthases in the cytosol_0. adenylyltransferase and sulfurtransferase MOCS3 (EC 2.7.7.80), encoded by 1A01.fsa_assembly.RAST.CDS.2717 or 1A01.fsa_assembly.RAST.CDS.4450.
- Molybdopterin + 2 MPT Synthases → H2O + 8-amino-2,12,12-trihydroxy-4,4a,5a,6,9,10,11,11a,12,12a-decahydro-[1,3,2]dioxaphosphinino[4',5':5,6]pyrano[3,2-g]pteridine 2-oxide + 2 Thiocarboxylated-MPT-synthases in the cytosol_0. thiocarboxylated molybdopterin synthase cyclic pyranopterin monophosphate sulfurtransferase (EC 2.8.1.12), encoded by 1A01.fsa_assembly.RAST.CDS.1761.
- H2O + 8-amino-2,12,12-trihydroxy-4,4a,5a,6,9,10,11,11a,12,12a-decahydro-[1,3,2]dioxaphosphinino[4',5':5,6]pyrano[3,2-g]pteridine 2-oxide + 2 Thiocarboxylated-MPT-synthases ⇌ 4 H+ + Molybdopterin + 2 C-terminal Gly-Gly residue in the cytosol_0. rxn41896_c0 (EC 2.8.1.12), encoded by 1A01.fsa_assembly.RAST.CDS.1761.
- H2O + (8S)-3',8-cyclo-7,8-dihydroguanosine 5'-triphosphate ⇌ PPi + 8-amino-2,12,12-trihydroxy-4,4a,5a,6,9,10,11,11a,12,12a-decahydro-[1,3,2]dioxaphosphinino[4',5':5,6]pyrano[3,2-g]pteridine 2-oxide in the cytosol_0. rxn45996_c0 (EC 4.6.1.17), encoded by 1A01.fsa_assembly.RAST.CDS.1759.
- S-Adenosyl-L-methionine + GTP + A(H2) ⇌ L-Methionine + H+ + 5'-Deoxyadenosine + an oxidized electron carrier + (8S)-3',8-cyclo-7,8-dihydroguanosine 5'-triphosphate in the cytosol_0. rxn45425_c0 (EC 4.1.99.22), encoded by 1A01.fsa_assembly.RAST.CDS.1757.
- H+ + Molybdate + 5'-O-{[({[(5aR,8R,9aR)-2-amino-4-oxo-6-sulfanyl-7-sulfido-3,5,5a,8,9a,10-hexahydro-4H-pyrano[3,2-g]pteridin-8-yl]methoxy}phosphinato)oxy]phosphinato}adenosine → H2O + AMP + Mo-molybdopterin in the cytosol_0. adenylyl molybdopterin molybdate molybdate transferase AMP forming (EC 2.10.1.1), encoded by 1A01.fsa_assembly.RAST.CDS.120 or 1A01.fsa_assembly.RAST.CDS.2716.

Genes: 1A01.fsa_assembly.RAST.CDS.1761, 1A01.fsa_assembly.RAST.CDS.2717, 1A01.fsa_assembly.RAST.CDS.4450, 1A01.fsa_assembly.RAST.CDS.1757, 1A01.fsa_assembly.RAST.CDS.1759, 1A01.fsa_assembly.RAST.CDS.120, 1A01.fsa_assembly.RAST.CDS.2716